ARGSYN-SUCC-PWY in an organism or community that the file does not name
Subsystem of filtered-Reactions.tbl (DriesClose/Validation-PaRMMoSaHN), a genome-scale metabolic model of an organism or community that the file does not name. It holds 5 reactions and 6 genes.

1. hydrogen-carbonate:L-glutamine amido-ligase (ADP-forming, carbamate-phosphorylating), EC 6.3.5.5, 2.7.2.9
   H2O + 2 ATP + L-Glutamine + H2CO3 -> Phosphate + 2 H+ + 2 ADP + L-Glutamate + Carbamoylphosphate  (cytosol)
   Genes: EGBHEG_23000 and EGBHEG_23005

2. N2-succinyl-L-ornithine:2-oxoglutarate 5-aminotransferase, EC 2.6.1.81
   2-Oxoglutarate + N2-Succinyl-L-ornithine <-> L-Glutamate + N-Succinyl-L-glutamate 5-semialdehyde  (cytosol)
   Genes: EGBHEG_08760 or EGBHEG_09505

3. L-Citrulline:L-aspartate ligase (AMP-forming), EC 6.3.4.5
   ATP + L-Aspartate + Citrulline -> PPi + 2 H+ + AMP + L-Argininosuccinate  (cytosol)
   Genes: EGBHEG_08785

4. 2-(Nomega-L-arginino)succinate arginine-lyase (fumarate-forming), EC 4.3.2.1
   L-Argininosuccinate <-> Fumarate + L-Arginine  (cytosol)
   Genes: EGBHEG_08780

5. rxn07456, EC 6.3.5.5, 2.7.2.9
   NH3 + 2 ATP + H2CO3 -> Phosphate + 2 H+ + 2 ADP + Carbamoylphosphate  (cytosol)
   Genes: EGBHEG_23000 and EGBHEG_23005